AGORA2 Staphylococcus aureus M0330: Histidine metabolism
Organism: Staphylococcus aureus M0330
17 reactions and 16 genes.

- ATP + 5-Phospho-alpha-D-ribose 1-diphosphate → Diphosphate + 1-(5-Phosphoribosyl)-ATP in the cytosol. ATP phosphoribosyltransferase (EC 2.4.2.17), encoded by 1157023.3.623_2.peg. MetaNetX MNXR68424.
- H2O + 1-(5-Phosphoribosyl)-ATP → H+ + Diphosphate + 1-(5-Phosphoribosyl)-AMP in the cytosol. phosphoribosyl-ATP pyrophosphatase (EC 3.6.1.31), encoded by 1157023.3.615_5_4.peg. MetaNetX MNXR4426.
- H2O + 1-(5-Phosphoribosyl)-AMP → 1-(5-Phosphoribosyl)-5-[(5-phosphoribosylamino)methylideneamino]imidazole-4-carboxamide in the cytosol. phosphoribosyl-AMP cyclohydrolase (EC 3.5.4.19), encoded by 1157023.3.615_5_4.peg. MetaNetX MNXR4424.
- 1-(5-Phosphoribosyl)-5-[(5-phosphoribosylamino)methylideneamino]imidazole-4-carboxamide ⇌ 5-[(5-phospho-1-deoxyribulos-1-ylamino)methylideneamino]-1-(5-phosphoribosyl)imidazole-4-carboxamide in the cytosol. 1-(5-phosphoribosyl)-5-[(5-phosphoribosylamino)methylideneamino)imidazole-4-carboxamide isomerase (EC 5.3.1.16), encoded by 1157023.3.617_6.peg. MetaNetX MNXR4439.
- L-glutamine + 5-[(5-phospho-1-deoxyribulos-1-ylamino)methylideneamino]-1-(5-phosphoribosyl)imidazole-4-carboxamide → 5-Amino-1-(5-Phospho-D-ribosyl)imidazole-4-carboxamide + D-erythro-1-(Imidazol-4-yl)glycerol 3-phosphate + L-glutamate + H+ in the cytosol. Imidazole-glycerol-3-phosphate synthase (EC 2.4.2.-), encoded by 1157023.3.618_7.peg. MetaNetX MNXR31741.
- D-erythro-1-(Imidazol-4-yl)glycerol 3-phosphate → H2O + 3-(Imidazol-4-yl)-2-oxopropyl phosphate in the cytosol. imidazoleglycerol-phosphate dehydratase (EC 4.2.1.19), encoded by 1157023.3.619_8.peg. MetaNetX MNXR3090.
- 2-Oxoglutarate + L-Histidinol phosphate ⇌ L-glutamate + 3-(Imidazol-4-yl)-2-oxopropyl phosphate in the cytosol. Histidinol-phosphate aminotransferase (EC 2.6.1.9), encoded by SYM_RS07095 and SYM_RS10725. MetaNetX MNXR31722.
- H2O + L-Histidinol phosphate → L-Histidinol + phosphate in the cytosol. histidinol-phosphatase (EC 3.1.3.15), no gene assigned. MetaNetX MNXR2969.
- H2O + L-Histidinol + 2 NAD+ → 3 H+ + L-histidine + 2 NADH in the cytosol. histidinol dehydrogenase (EC 1.1.1.23), encoded by 1157023.3.621_15.peg. MetaNetX MNXR2968.
- L-histidine → Ammonium + Urocanate in the cytosol. Histidase (EC 4.3.1.3), encoded by SYM_RS07310. MetaNetX MNXR83116.
- H2O + Urocanate → 4-Imidazolone-5-propanoate in the cytosol. Urocanase (EC 4.2.1.49), encoded by SYM_RS05385. KEGG R02914; MetaNetX MNXR105150.
- 4-Imidazolone-5-propanoate + H2O → N-Formimidoyl-L-glutamate + H+ in the cytosol. Imidazolonepropionase (EC 3.5.2.7), encoded by SYM_RS05380. Rhea 23663; KEGG R02288; MetaNetX MNXR100896.
- N-Formimidoyl-L-glutamate + H2O + H+ → Formamide + L-glutamate in the cytosol. formimidoylglutamase (EC 3.5.3.8), encoded by SYM_RS05400. MetaNetX MNXR33152.
- L-Histidinol + NAD+ ⇌ H+ + L-Histidinal + NADH in the cytosol. L-histidinol:NAD+ oxidoreductase, encoded by SYM_RS07100. MetaNetX MNXR58251.
- H2O + L-Histidinal + NAD+ → 2 H+ + L-histidine + NADH in the cytosol. L-histidinal:NAD+ oxidoreductase, encoded by SYM_RS07100. MetaNetX MNXR59227.
- H2O + imidazole-4-acetaldehyde + NAD+ → 2 H+ + imidazol-4-ylacetate + NADH in the cytosol. Imidazole Acetaldeyde Dehydrogenase (EC 1.2.1.3), encoded by SYM_RS04360 or SYM_RS16685. Rhea 31062; KEGG R04065; MetaNetX MNXR95745.
- H2O + Indole-3-acetamide → indole-3-acetate + Ammonium in the cytosol. iad[c] amidohydrolase (EC 3.5.1.4), encoded by SYM_RS17120. MetaNetX MNXR81679.